One subsystem of . (ModelSEED/MicrobiomeNotebooks), a genome-scale metabolic model of Clostridium sp. ATCC 29733: 10 reactions and 12 genes.
The model file names no subsystems; reactions are grouped by the subsystem or pathway that their identifiers have in BiGG, VMH, KEGG or MetaCyc, so a group may be only a fragment of its pathway.

- H+ + D-methylmalonyl-CoA → CO2 + Propionyl-CoA in the cytosol. (S)-methylmalonyl-CoA carboxy-lyase (propanoyl-CoA-forming) (EC 4.1.1.41, 4.1.1.94, 7.2.4.3), encoded by LBOGMJ_02675.
- Phosphate + Propionyl-CoA ⇌ CoA + Propionyl phosphate in the cytosol. propanoyl-CoA:phosphate propanoyltransferase (EC 2.3.1.-, 2.3.1.222, 2.3.1.8), encoded by LBOGMJ_05405.
- Glycerone-phosphate → Phosphate + 2-Oxopropanal in the cytosol. glycerone-phosphate phosphate-lyase (methylglyoxal-forming) (EC 4.2.3.3), encoded by LBOGMJ_10480.
- NADPH + H+ + 2-Oxopropanal ⇌ NADP + Acetol in the cytosol. aldose reductase (methylglyoxal) (EC 1.1.1.-), encoded by LBOGMJ_03020 or LBOGMJ_06075.
- CoA + Propionyladenylate → AMP + H+ + Propionyl-CoA in the cytosol. Propionyladenylate:CoA propionyltransferase (EC 6.2.1.1, 6.2.1.17), encoded by LBOGMJ_03545 or LBOGMJ_09635.
- NAD + 1,2-Propanediol ⇌ NADH + H+ + L-Lactaldehyde in the cytosol. Propane-1,2-diol:NAD+ oxidoreductase (EC 1.1.1.77), encoded by LBOGMJ_06120.
- CoA + 2-Oxobutyrate + 2 Oxidizedferredoxin → CO2 + H+ + Propionyl-CoA + 2 Reducedferredoxin in the cytosol. 2-oxobutanoate:ferredoxin 2-oxidoreductase (CoA-propanoylating) (EC 1.2.7.1, 1.2.7.2), encoded by LBOGMJ_11020 or LBOGMJ_11035.
- NH3 + 2-Oxobutyrate → 1-Aminocyclopropane-1-carboxylate + H2O in the cytosol. 1-aminocyclopropane-1-carboxylate aminohydrolase (isomerizing) (EC 3.5.99.7, 4.1.99.4-), no gene assigned.
- 1,2-Propanediol → H2O + Propanal in the cytosol. Propane-1,2-diol hydro-lyase (EC 4.2.1.28), no gene assigned.
- NADH + H+ + Propanal ⇌ NAD + Optal in the cytosol. Propane-1,3-diol:NAD+ 1-oxidoreductase (EC 1.1.1.1, 1.1.1.202), encoded by LBOGMJ_03725 or LBOGMJ_10545.

Subsystem: Propanoate metabolism